Folate biosynthesis in an organism or community that the file does not name
Subsystem of acIII-FNE-F8 (celawson87/reverseEcology), a genome-scale metabolic model of an organism or community that the file does not name. It holds 12 reactions and 8 genes.
The model file names no subsystems; reactions are grouped by the subsystem or pathway that their identifiers have in BiGG, VMH, KEGG or MetaCyc, so a group may be only a fragment of its pathway.

- H2O + GTP → Formamidopyrimidine nucleoside triphosphate in the cytosol. GTP 7,8-8,9-dihydrolase (EC 3.5.4.16), encoded by acIII-FNE-F8_CDS_2901.
- H2O + Formamidopyrimidine nucleoside triphosphate ⇌ Formate + H+ + 2,5-Diaminopyrimidine nucleoside triphosphate in the cytosol. Formamidopyrimidine nucleoside triphosphate 7,8-8,9-dihydrolase (EC 3.5.4.16), encoded by acIII-FNE-F8_CDS_2901.
- 2,5-Diaminopyrimidine nucleoside triphosphate ⇌ 2,5-Diamino-6-(5'-triphosphoryl-3',4'-trihydroxy-2'-oxopentyl)- amino-4-oxopyrimidine in the cytosol. GTP 7,8-8,9-dihydrolase (EC 3.5.4.16), encoded by acIII-FNE-F8_CDS_2901.
- 2,5-Diamino-6-(5'-triphosphoryl-3',4'-trihydroxy-2'-oxopentyl)- amino-4-oxopyrimidine → H2O + 7,8-Dihydroneopterin 3'-triphosphate in the cytosol. 2-Amino-4-hydroxy-6-(erythro-1,2,3-trihydroxypropyl) (EC 3.5.4.16), encoded by acIII-FNE-F8_CDS_2901.
- Dihydroneopterin ⇌ Glycolaldehyde + 6-hydroxymethyl dihydropterin in the cytosol. 2-Amino-4-hydroxy-6-(D-erythro-1,2,3-trihydroxypropyl)-7,8- (EC 4.1.2.25), encoded by acIII-FNE-F8_CDS_2899.
- ABEE + 6-hydroxymethyl dihydropterin ⇌ H2O + Dihydropteroate in the cytosol. 2-Amino-4-hydroxy-6-hydroxymethyl-7,8-dihydropteridine:4- (EC 2.5.1.15), encoded by acIII-FNE-F8_CDS_2900.
- ATP + L-Glutamate + Dihydropteroate → ADP + Phosphate + H+ + Dihydrofolate in the cytosol. 7,8-dihydropteroate:L-glutamate ligase (ADP-forming) (EC 6.3.2.12, 6.3.2.17), encoded by acIII-FNE-F8_CDS_4176 and acIII-FNE-F8_CDS_4176.
- ATP + 6-hydroxymethyl dihydropterin ⇌ AMP + 2-Amino-4-hydroxy-6-hydroxymethyl-7-8-dihydropteridinediphosphate in the cytosol. ATP:2-amino-4-hydroxy-6-hydroxymethyl-7,8-dihydropteridine (EC 2.7.6.3), encoded by acIII-FNE-F8_CDS_2898.
- ABEE + 2-Amino-4-hydroxy-6-hydroxymethyl-7-8-dihydropteridinediphosphate → PPi + Dihydropteroate in the cytosol. 2-Amino-4-hydroxy-6-hydroxymethyl-7,8-dihydropteridine- (EC 2.5.1.15), encoded by acIII-FNE-F8_CDS_2900.
- L-Glutamine + Chorismate ⇌ L-Glutamate + ADC in the cytosol. chorismate:L-glutamine aminotransferase (EC 2.6.1.85), encoded by acIII-FNE-F8_CDS_2562 or acIII-FNE-F8_CDS_3100 or acIII-FNE-F8_CDS_3100.
- ATP + L-Glutamate + Tetrahydrofolate → ADP + Phosphate + H+ + THF-L-glutamate in the cytosol. Tetrahydrofolate:L-glutamate gamma-ligase (ADP-forming) (EC 6.3.2.17), encoded by acIII-FNE-F8_CDS_4176 and acIII-FNE-F8_CDS_4176.
- ADC → Pyruvate + H+ + ABEE in the cytosol. 4-amino-4-deoxychorismate pyruvate-lyase (EC 4.1.3.38), encoded by acIII-FNE-F8_CDS_2878.